# De Novo Triacylglycerol Biosynthesis TG(18:1(11Z)/20:4(8Z,11Z,14Z,17Z)/22:5(4Z,7Z,10Z,13Z,16Z)) (SMP0090336, PW091356)

Organism: Rattus norvegicus
Category: Metabolic

## Summary
A triglyceride (TG, triacylglycerol, TAG, or triacylglyceride) is an ester derived from glycerol and three fatty acids. Triglycerides are the main constituents of body fat in humans and other animals, as well as vegetable fat. They are also present in the blood to enable the bidirectional transference of adipose fat and blood glucose from the liver, and are a major component of human skin oils (Wikipedia). De novo biosynthesis of triglycerides is also known as the phosphatidic acid pathway, and it is mainly associated with the liver and adipose tissue. All membrane-localized enzymes are coloured dark green in the image. First, dihydroxyacetone phosphate (or glycerone phosphate) from glycolysis is used by the cytosolic enzyme glycerol-3-phosphate dehydrogenase [NAD(+)] to synthesize sn-glycerol 3-phosphate. Second, the mitochondrial outer membrane enzyme glycerol-3-phosphate acyltransferase esterifies an acyl-group to the sn-1 position of sn-glycerol 3-phosphate to form 1-acyl-sn-glycerol 3-phosphate (lysophosphatidic acid or LPA). The next three steps are localized to the endoplasmic reticulum membrane. The enzyme 1-acyl-sn-glycerol-3-phosphate acyltransferase converts LPA into phosphatidic acid (1,2-diacyl-sn-glycerol 3-phosphate) by esterifying an acyl-group to the sn-2 position of the glycerol backbone. Next, magnesium-dependent phosphatidate phosphatase catalyzes the conversion of phosphatidic acid into diacylglycerol. Last, the enzyme diacylglycerol O-acyltransferase synthesizes triacylglycerol from diacylglycerol and a fatty acyl-CoA.

## Reactions
1. NADH + Dihydroxyacetone phosphate + Hydrogen Ion => NAD + Glycerol 3-phosphate; catalyst: Glycerol-3-phosphate dehydrogenase [NAD(+)], cytoplasmic (Gpd1l)
2. Glycerol 3-phosphate + cis-Vaccenoyl-CoA => Coenzyme A + LPA(18:1(11Z)/0:0); catalyst: Glycerol-3-phosphate acyltransferase 2, mitochondrial (Gpat2)
3. Transport: LPA(18:1(11Z)/0:0) [Mitochondrial Outer Membrane] => LPA(18:1(11Z)/0:0) [Endoplasmic Reticulum Membrane]
4. Eicosatetraenoyl-CoA + LPA(18:1(11Z)/0:0) => Coenzyme A + PA(18:1(11Z)/20:4(8Z,11Z,14Z,17Z)); catalyst: 1-acylglycerol-3-phosphate O-acyltransferase 1
5. Water + PA(18:1(11Z)/20:4(8Z,11Z,14Z,17Z)) => DG(18:1(11Z)/20:4(8Z,11Z,14Z,17Z)/0:0) + Phosphate; catalyst: Lipin 2
6. Osbondoyl-CoA + DG(18:1(11Z)/20:4(8Z,11Z,14Z,17Z)/0:0) => Coenzyme A + TG(18:1(11Z)/20:4(8Z,11Z,14Z,17Z)/22:5(4Z,7Z,10Z,13Z,16Z)); catalyst: Diacylglycerol O-acyltransferase (Dgat1)

## Linked pathways
Glycolysis via Dihydroxyacetone phosphate

## Proteins
Glycerol-3-phosphate dehydrogenase [NAD(+)] (Gpd1l, D3ZAP9); Glycerol-3-phosphate acyltransferase 2, mitochondrial (Gpat2, D3ZI76); 1-acylglycerol-3-phosphate O-acyltransferase 1; Lipin 2; Diacylglycerol O-acyltransferase 1 (Dgat1, Q9ERM3)

## Metabolites
Coenzyme A; DG(18:1(11Z)/20:4(8Z,11Z,14Z,17Z)/0:0); Dihydroxyacetone phosphate; Eicosatetraenoyl-CoA; Glycerol 3-phosphate; Hydrogen Ion; LPA(18:1(11Z)/0:0); NAD; NADH; Osbondoyl-CoA; PA(18:1(11Z)/20:4(8Z,11Z,14Z,17Z)); Phosphate; TG(18:1(11Z)/20:4(8Z,11Z,14Z,17Z)/22:5(4Z,7Z,10Z,13Z,16Z)); Water; cis-Vaccenoyl-CoA